One subsystem of AGORA2 Streptococcus agalactiae GB00002, a genome-scale metabolic model of Streptococcus agalactiae GB00002, version 2.01: 11 reactions and 16 genes.

1. 3-deoxy-D-arabino-heptulosonate 7-phosphate synthetase, EC 4.1.2.15
   D-Erythrose 4-phosphate + H2O + Phosphoenolpyruvate → 2-Dehydro-3-deoxy-D-arabino-heptonate 7-phosphate + phosphate  (cytosol)
   Genes: SAG0300_RS111330 and unknown genes

2. 3-dehydroquinate synthase, EC 4.2.3.4
   2-Dehydro-3-deoxy-D-arabino-heptonate 7-phosphate → 3-Dehydroquinate + phosphate  (cytosol)
   Genes: WP_001195736.1 or SAG0300_RS116155

3. 3-dehydroquinate dehydratase, irreversible, EC 4.2.1.10
   3-Dehydroquinate → 3-Dehydroshikimate + H2O  (cytosol)
   Genes: SAG0300_RS116150 or WP_000589158.1

4. shikimate dehydrogenase, EC 1.1.1.25
   3-Dehydroshikimate + H+ + NADPH ⇌ NADP+ + Shikimate  (cytosol)
   Genes: SAG0300_RS111300 or aroE [WP_001086866.1]

5. shikimate kinase, EC 2.7.1.71
   ATP + Shikimate → ADP + H+ + Shikimate 5-phosphate  (cytosol)
   Genes: 1154891.3.777_1.peg

6. 3-phosphoshikimate 1-carboxyvinyltransferase, EC 2.5.1.19
   Phosphoenolpyruvate + Shikimate 5-phosphate ⇌ 5-O-(1-Carboxyvinyl)-3-phosphoshikimate + phosphate  (cytosol)
   Genes: 1154891.3.776_6.peg

7. chorismate synthase, EC 4.2.3.5
   5-O-(1-Carboxyvinyl)-3-phosphoshikimate → chorismate + phosphate  (cytosol)
   Genes: 1154891.3.707_9.peg

8. chorismate mutase, EC 5.4.99.5
   chorismate → Prephenate  (cytosol)
   Genes: 1154891.3.1124_10.peg or 1154891.3.303_10.peg

9. L-arogenate:2-oxoglutarate aminotransferase, EC 2.6.1.57
   L-Arogenate + Oxaloacetate ⇌ L-aspartate + Prephenate  (cytosol)
   Genes: 1154891.3.1306_18.peg or 1154891.3.289_21.peg

10. Phenylalanine Transaminase, EC 2.6.1.1, 2.6.1.42, 2.6.1.5, 2.6.1.57, 2.6.1.58, 2.6.1.9
   2-Oxoglutarate + L-phenylalanine ⇌ L-glutamate + keto-phenylpyruvate  (cytosol)
   Genes: 1154891.3.1306_18.peg or 1154891.3.289_21.peg

11. L-Phenylalanine Carboxy-Lyase, EC 4.1.1.28, 4.1.1.53
   H+ + L-phenylalanine → CO2 + 2-phenylethanamine  (cytosol)
   Genes: SAG0300_RS115355 or WP_000019277.1

Subsystem: Phenylalanine metabolism